Lachnoclostridium_13 (cgj-tang/MAMBO_MCMC_run): Glycerolipid metabolism
Organism: an organism or community that the file does not name
4 reactions and 10 genes.
The model file names no subsystems; reactions are grouped by the subsystem or pathway that their identifiers have in BiGG, VMH, KEGG or MetaCyc, so a group may be only a fragment of its pathway.

1. Glycerol:NAD+ oxidoreductase, EC 1.1.1.6
   NAD + Glycerol <=> NADH + H+ + Glycerone  (cytosol_0)
   Genes: kb|g.2632.peg.1735

2. ATP:glycerone phosphotransferase, EC 2.7.1.29
   ATP + Glycerone <=> ADP + Glycerone-phosphate  (cytosol_0)
   Genes: (kb|g.2632.peg.1112) or (kb|g.2632.peg.1336)

3. Glycerol:NAD+ oxidoreductase, EC 1.1.1.-, 1.1.1.1, 1.1.1.21
   NAD + Glycerol <=> NADH + H+ + D-Glyceraldehyde  (cytosol_0)
   Genes: (kb|g.2632.peg.4259) or (kb|g.2632.peg.1091) or (kb|g.2632.peg.4271) or (kb|g.2632.peg.3675) or (kb|g.2632.peg.824)

4. ATP:glycerol 3-phosphotransferase, EC 2.7.1.30
   ATP + Glycerol <=> ADP + Glycerol-3-phosphate  (cytosol_0)
   Genes: (kb|g.2632.peg.3198) or (kb|g.2632.peg.2537)

Genes: kb|g.2632.peg.1112, kb|g.2632.peg.1336, kb|g.2632.peg.1735, kb|g.2632.peg.4259, kb|g.2632.peg.1091, kb|g.2632.peg.4271, kb|g.2632.peg.3675, kb|g.2632.peg.824, kb|g.2632.peg.3198, kb|g.2632.peg.2537